IAI1 (PaulineGHG/aucomana): L-leucine biosynthesis
Organism: an organism or community that the file does not name
6 reactions and 6 genes.

reaction | equation | compartment | EC | gene rule | PMID
2-isopropylmalate synthase | 3-methyl-2-oxobutanoate + H2O + acetyl-CoA → H+ + (2S)-2-isopropylmalate + CoA | cytosol | - | ECIAI1_0075 | -
3-isopropylmalate dehydratase | 2-isopropylmaleate + H2O ⇌ (2S)-2-isopropylmalate | cytosol | - | (ECIAI1_0072) or (ECIAI1_0073) | -
3-isopropylmalate dehydrogenase | (2R,3S)-3-isopropylmalate + NAD+ → (2S)-2-isopropyl-3-oxosuccinate + NADH + H+ | cytosol | - | (ECIAI1_2905) or (ECIAI1_0074) | -
2-Oxo-4-methyl-3-carboxypentanoate decarboxylation | H+ + (2S)-2-isopropyl-3-oxosuccinate → 4-methyl-2-oxopentanoate + CO2 | cytosol | - | - | -
branched-chain amino-acid aminotransferase | L-leucine + 2-oxoglutarate ⇌ L-glutamate + 4-methyl-2-oxopentanoate | cytosol | - | ECIAI1_3957 | -
3-isopropylmalate dehydratase | (2R,3S)-3-isopropylmalate ⇌ 2-isopropylmaleate + H2O | cytosol | - | (ECIAI1_0072) or (ECIAI1_0073) | -

Genes: ECIAI1_0075, ECIAI1_2905, ECIAI1_0074, ECIAI1_0072, ECIAI1_0073, ECIAI1_3957